Aromatic Compounds Degradation, Toluene Pathway in an organism or community that the file does not name
Subsystem of SRR9205841.asm1 (Gibbons-Lab/2021_microbiome_course_data), a genome-scale metabolic model of an organism or community that the file does not name. It holds 9 reactions and 1 gene.
The model file names no subsystems; reactions are grouped by the subsystem or pathway that their identifiers have in BiGG, VMH, KEGG or MetaCyc, so a group may be only a fragment of its pathway.

1. Toluene monooxygenase  pWW0, EC 1.14.13.-
   H+ + NADH + O2 + P-methyltoluene → 4-methylbenzyl alcohol + H2O + NAD+  (cytosol)

2. Benzyl alcohol dehydrogenase, EC 1.1.1.21, 1.1.1.90
   4-methylbenzyl alcohol + NAD+ → P-methylbenzaldehyde + H+ + NADH  (cytosol)

3. Benzaldehyde dehydrogenase, EC 1.2.1.28, 1.2.1.3, 1.2.1.7
   P-methylbenzaldehyde + H2O + NAD+ → 2 H+ + NADH + P-toluate  (cytosol)

4. Benzoate 1 2 dioxygenase, EC 1.14.12.-, 1.14.12.10
   H+ + NADH + O2 + P-toluate → Cis-1,2-Dihydroxy-4-methylcyclohexa-3,5-diene-1-carboxylate + NAD+  (cytosol)

5. 1 2 dihydrodihydroxybenzoate dehydrogenase, EC 1.3.1.67
   Cis-1,2-Dihydroxy-4-methylcyclohexa-3,5-diene-1-carboxylate + NAD+ → 4-Methylcatechol + CO2 + NADH  (cytosol)

6. Catechol 2 3 dioxygenase, EC 1.13.11.2
   4-Methylcatechol + O2 → H+ + 2-Hydroxy-5-methyl-cis,cis-muconic semialdehyde  (cytosol)

7. 2 hydroxymuconic semi aldehyde  p xylene, EC 3.7.1.9
   H2O + 2-Hydroxy-5-methyl-cis,cis-muconic semialdehyde → 2-Hydroxy-cis-hex-2,4-dienoate + Formate + H+  (cytosol)

8. 2 oxopent 4 enoate hydratase p xylene, EC 4.2.1.132, 4.2.1.80
   2-Hydroxy-cis-hex-2,4-dienoate + H2O → 4-Hydroxy-2-oxohexanoic acid  (cytosol)

9. 4-hydroxy-2-oxopentanoate aldolase(p-xylene), EC 4.1.2.n4, 4.1.3.39, 4.1.3.43
   4-Hydroxy-2-oxohexanoic acid → Propanal + Pyruvate  (cytosol)
   Genes: k141_532_158